# Glycerophospholipid metabolism - Bacillus sp. A260
KEGG pathway baaz00564
Organism: Bacillus sp. A260 (Prokaryotes > Bacteria > Bacilli > Bacillus)
The steps and any description are KEGG's general ones. This genome's genes are matched to them by orthology.
Only part of this genome's gene assignments is listed here.
Class: Metabolism > Lipid metabolism

Reactions
  Phosphatidylcholine => Choline phosphate + 1,2-Diacyl-sn-glycerol. Phosphatidylcholine + H2O <=> 1,2-Diacyl-sn-glycerol + Choline phosphate (R01312, EC 3.1.4.3). Catalysed by phospholipase C: plC (GD442_03390).
  sn-Glycerol 3-phosphate <=> Glycerone phosphate. sn-Glycerol 3-phosphate + NAD+ <=> Glycerone phosphate + NADH + H+ (R00842, EC 1.1.1.94). Catalysed by glycerol-3-phosphate dehydrogenase (NAD(P)+): gpsA (GD442_07345).
  sn-Glycerol 3-phosphate <=> Glycerone phosphate. sn-Glycerol 3-phosphate + NADP+ <=> Glycerone phosphate + NADPH + H+ (R00844, EC 1.1.1.94). Catalysed by glycerol-3-phosphate dehydrogenase (NAD(P)+): gpsA.
  sn-Glycerol 3-phosphate <=> Glycerone phosphate. sn-Glycerol 3-phosphate + FAD <=> Glycerone phosphate + FADH2 (R00848, EC 1.1.5.3). Catalysed by glycerol-3-phosphate dehydrogenase: glpD (GD442_05180).
  Phosphatidylethanolamine => Ethanolamine phosphate + 1,2-Diacyl-sn-glycerol. Phosphatidylethanolamine + H2O <=> 1,2-Diacyl-sn-glycerol + Ethanolamine phosphate (R02052, EC 3.1.4.3). Catalysed by phospholipase C: plC.
  CDP-diacylglycerol => Phosphatidylglycerophosphate. CDP-diacylglycerol + sn-Glycerol 3-phosphate <=> CMP + Phosphatidylglycerophosphate (R01801, EC 2.7.8.5). Catalysed by CDP-diacylglycerol---glycerol-3-phosphate 3-phosphatidyltransferase: pgsA (GD442_17920).
  Phosphatidylglycerol => 1,2-Diacyl-sn-glycerol + 1,2-Diacyl-sn-glycerol. Phosphatidylglycerol + H2O <=> 1,2-Diacyl-sn-glycerol + sn-Glycerol 3-phosphate (R02027, EC 3.1.4.3). Catalysed by phospholipase C: plC.
